A KEGG organism pathway
Organism: Azoarcus sp. KH32C (Prokaryotes > Bacteria > Betaproteobacteria > Azoarcus)
Genes are placed on KEGG's reference pathway by orthology. The organism may not use every step.

Interactions and regulation (reference wiring, genes placed by orthology)
- Key: -> activation, -| inhibition, => induced expression, =| repressed expression, --- binding, -+- dissociation, ..> indirect effect, -/- lost interaction, ... state change.
- cheA -> cheY/AZKH_0845 [cheY]/AZKH_3956 [cheY]; cheB/AZKH_1658 [cheBR]/AZKH_1999 [cheBR]; cheV (phosphorylation)
- cheB/AZKH_1658 [cheBR]/AZKH_1999 [cheBR] -> tcp group (tcp, AZKH_0831 [mcp], AZKH_0840 [mcp], AZKH_0844 [mcp], AZKH_0848 [mcp], AZKH_1245 [mcp], AZKH_1284 [mcp], AZKH_1452 [mcp], AZKH_1621 [mcp], AZKH_1689 [mcp], AZKH_2107 [mcp], AZKH_2204 [mcp], AZKH_2531 [mcp], AZKH_2585 [mcp], AZKH_3031 [mcp], AZKH_3655 [mcp], AZKH_3706 [mcp], AZKH_3709 [mcp], AZKH_3783 [mcp], AZKH_3957 [mcp], AZKH_3964 [mcp], AZKH_4193 [mcp], AZKH_4197 [mcp], AZKH_4198 [mcp], AZKH_4425 [mcp], AZKH_4487 [mcp], AZKH_4593 [mcp], AZKH_p0187 [mcp], AZKH_p0605 [mcp]); AZKH_3962 [aer] (demethylation, inhibition)
- AZKH_3962 [aer] -> the complex of cheW/AZKH_0849 [cheW] + cheA
- tcp group -> the complex of cheW/AZKH_0849 [cheW] + cheA
- cheY/AZKH_0845 [cheY]/AZKH_3956 [cheY] ..> the complex of fliN + fliM + fliG
- the complex of fliN + fliM + fliG ..> the complex of motA/motC + motB/motD
- cheD -> tcp group; AZKH_3962 [aer]
- cheR/AZKH_1658 [cheBR]/AZKH_1999 [cheBR] -> tcp group; AZKH_3962 [aer] (methylation, inhibition)
- cheZ -| cheY/AZKH_0845 [cheY]/AZKH_3956 [cheY] (dephosphorylation)
- AZKH_2573 [cheX] -| cheY/AZKH_0845 [cheY]/AZKH_3956 [cheY] (dephosphorylation)
- fliN -| cheY/AZKH_0845 [cheY]/AZKH_3956 [cheY] (dephosphorylation)
- D-Ribose -> rbsB

Genes
- AZKH_0831: methyl-accepting chemotaxis sensory transducer [K03406]
- AZKH_0840: putative methyl-accepting chemotaxis protein [K03406]
- AZKH_0844: methyl-accepting chemotaxis sensory transducer [K03406]
- AZKH_0848: putative methyl-accepting chemotaxis protein [K03406]
- AZKH_1245: putative methyl-accepting chemotaxis protein [K03406]
- AZKH_1284: methyl-accepting chemotaxis sensory transducer [K03406]
- AZKH_1452: methyl-accepting chemotaxis sensory transducer with Cache sensor [K03406]
- AZKH_1621: hypothetical protein [K03406]
- AZKH_1689: membrane-associated methyl-accepting chemotaxis protein [K03406]
- tcp (AZKH_2103): putative citrate chemoreceptor protein [K03406]
- AZKH_2107: methyl-accepting chemotaxis sensory transducer [K03406]
- AZKH_2204: methyl-accepting chemotaxis sensory transducer [K03406]
- AZKH_2531: methyl-accepting chemotaxis sensory transducer [K03406]
- AZKH_2585: putative methyl-accepting chemotaxis protein [K03406]
- AZKH_3031: methyl-accepting chemotaxis sensory transducer [K03406]
- AZKH_3655: methyl-accepting chemotaxis sensory transducer with Cache sensor [K03406]
- AZKH_3706: putative methyl-accepting chemotaxis protein [K03406]
- AZKH_3709: methyl-accepting chemotaxis sensory transducer [K03406]
- AZKH_3783: methyl-accepting chemotaxis sensory transducer [K03406]
- AZKH_3957: putative methyl-accepting chemotaxis transducer [K03406]
- AZKH_3964: methyl-accepting chemotaxis sensory transducer [K03406]
- AZKH_4193: methyl-accepting chemotaxis sensory transducer [K03406]
- AZKH_4197: methyl-accepting chemotaxis sensory transducer [K03406]
- AZKH_4198: methyl-accepting chemotaxis sensory transducer [K03406]
- AZKH_4425: methyl-accepting chemotaxis sensory transducer [K03406]
- AZKH_4487: methyl-accepting chemotaxis sensory transducer [K03406]
- AZKH_4593: hypothetical protein [K03406]
- AZKH_p0187: methyl-accepting chemotaxis sensory transducer [K03406]
- AZKH_p0605: methyl-accepting chemotaxis protein [K03406]
- AZKH_3962: methyl-accepting chemotaxis sensory transducer with PAS/PAC sensor [K03776]
- rbsB (AZKH_2706): ribose ABC transporter, periplasmic ribose-binding protein [K10439]
- cheA (AZKH_0847): two-component system, chemotaxis family, sensor kinase [K03407; EC 2.7.13.3]
- cheA (AZKH_2105): two-component system, chemotaxis family, sensor kinase [K03407; EC 2.7.13.3]
- cheA (AZKH_2571): two-component system, chemotaxis family, sensor kinase [K03407; EC 2.7.13.3]
- cheA (AZKH_3265): two-component system, chemotaxis family, sensor kinase [K03407; EC 2.7.13.3]
- cheA (AZKH_3708): two-component system, chemotaxis family, sensor kinase [K03407; EC 2.7.13.3]
- cheA (AZKH_3965): two-component system, chemotaxis family, sensor kinase [K03407; EC 2.7.13.3]
- cheA (AZKH_4196): two-component system, chemotaxis family, sensor kinase [K03407; EC 2.7.13.3]
- AZKH_0849: signal transduction chemotaxis protein [K03408]
- cheW (AZKH_2104): positive regulator of CheA protein activity [K03408]
- cheW (AZKH_3710): positive regulator of CheA protein activity [K03408]
- cheW (AZKH_3963): positive regulator of CheA protein activity [K03408]
- cheW (AZKH_4199): positive regulator of CheA protein activity [K03408]
- AZKH_0845: response regulator receiver protein [K03413]
- cheY (AZKH_2106): two-component system, chemotaxis family, response regulator [K03413]
- cheY (AZKH_2572): two-component system, chemotaxis family, response regulator [K03413]
- cheY (AZKH_3267): two-component system, chemotaxis family, response regulator [K03413]
- cheY (AZKH_3705): two-component system, chemotaxis family, response regulator [K03413]
- AZKH_3956: putative chemotaxis response regulator [K03413]
- cheY (AZKH_4194): two-component system, chemotaxis family, response regulator [K03413]
- cheZ (AZKH_3266): chemotaxis regulator [K03414]
- AZKH_2573: hypothetical protein [K03409]
- cheB (AZKH_0850): two-component system, chemotaxis family, response regulator [K03412; EC 3.1.1.61, 3.5.1.44]
- cheB (AZKH_1657): two-component system, chemotaxis family, response regulator [K03412; EC 3.1.1.61, 3.5.1.44]
- cheB (AZKH_2100): two-component system, chemotaxis family, response regulator [K03412; EC 3.1.1.61, 3.5.1.44]
- cheB (AZKH_3270): two-component system, chemotaxis family, response regulator [K03412; EC 3.1.1.61, 3.5.1.44]
- cheB (AZKH_3713): two-component system, chemotaxis family, response regulator [K03412; EC 3.1.1.61, 3.5.1.44]
- cheB (AZKH_3961): two-component system, chemotaxis family, response regulator [K03412; EC 3.1.1.61, 3.5.1.44]
- cheB (AZKH_4202): two-component system, chemotaxis family, response regulator [K03412; EC 3.1.1.61, 3.5.1.44]
- AZKH_1658: regulator protein [K13924; EC 2.1.1.80, 3.1.1.61]
- AZKH_1999: MCP methyltransferase/methylesterase, CheR/CheB with PAS/PAC sensor [K13924; EC 2.1.1.80, 3.1.1.61]
- cheV (AZKH_3268): chemotaxis protein CheV-like [K03415]
- cheV (AZKH_3269): chemotaxis protein CheV-like [K03415]
- cheD (AZKH_2101): chemotaxis protein [K03411; EC 3.5.1.44]
- cheD (AZKH_3711): chemotaxis protein [K03411; EC 3.5.1.44]
- cheD (AZKH_4201): chemotaxis protein [K03411; EC 3.5.1.44]
- cheR (AZKH_2102): chemotaxis protein methyltransferase [K00575; EC 2.1.1.80]
- cheR (AZKH_3271): chemotaxis protein methyltransferase [K00575; EC 2.1.1.80]
- cheR (AZKH_3712): chemotaxis protein methyltransferase [K00575; EC 2.1.1.80]
- cheR (AZKH_4200): chemotaxis protein methyltransferase [K00575; EC 2.1.1.80]
- fliG (AZKH_1329): flagellar motor switch protein [K02410]
- fliM (AZKH_1323): flagellar motor switch protein [K02416]
- fliN (AZKH_1322): flagellar motor switch protein [K02417]
- motA (AZKH_3274): flagellar motor protein [K02556]
- motC (AZKH_3508): flagellar motor protein [K02556]
- motB (AZKH_3273): flagellar motor protein [K02557]
- motD (AZKH_3507): flagellar motor protein [K02557]

This pathway is Bacterial chemotaxis - Azoarcus sp. KH32C.
KEGG pathway aza02030
Class: Cellular Processes > Cell motility
